One subsystem of AGORA2 Escherichia coli OK1180, a genome-scale metabolic model of Escherichia coli OK1180, version 2.01: 183 reactions and 3 genes.

1. 1-hydroxy S-ibuprofen beta-glucuronidase
   1-hydroxy S-ibuprofen-glucuronide + H2O -> 1-hydroxy S-ibuprofen + D-glucuronate + H+  (cytosol)
   Genes: 670904.4.205_56.peg

2. 1-OH-midazolam-glucuronide beta-glucuronidase
   1-OH-midazolam-glucuronide + H2O -> 1-OH-midazolam + D-glucuronate  (cytosol)
   Genes: 670904.4.205_56.peg

3. 2-hydroxy-atorvastatin-acyl-glucuronide beta-glucuronidase
   2-hydroxy-atorvastatin-acyl-glucuronide + H2O -> 2-hydroxy-atorvastatin-acid / ortho-hydroxy-atorvastatin acid + D-glucuronate + H+  (cytosol)
   Genes: 670904.4.205_56.peg

4. 2-hydroxy-atorvastatin-lactone-glucuronide beta-glucuronidase
   2-hydroxy-atorvastatin-lactone-glucuronide + H2O -> 2-hydroxy-atorvastatin-lactone / ortho-hydroxy-atorvastatin lactone + D-glucuronate  (cytosol)
   Genes: 670904.4.205_56.peg

5. 2-hydroxy-S-ibuprofen beta-glucuronidase
   2-hydroxy S-ibuprofen-glucuronide + H2O -> 2-hydroxy-S-ibuprofen + D-glucuronate + H+  (cytosol)
   Genes: 670904.4.205_56.peg

6. 2-Hydroxy Carbamazepine Glucuronide beta-glucuronidase
   2-Hydroxy Carbamazepine Glucuronide + H2O -> 2-Hydroxycarbamazepine + D-glucuronate  (cytosol)
   Genes: 670904.4.205_56.peg

7. 2-Hydroxymetronidazole Glucuronide beta-glucuronidase
   2-Hydroxymetronidazole Glucuronide + H2O -> 2-Hydroxymetronidazole + D-glucuronate  (cytosol)
   Genes: 670904.4.205_56.peg

8. 3-hydroxy S-ibuprofen beta-glucuronidase
   3-hydroxy S-ibuprofen-glucuronide + H2O -> 3-hydroxy S-ibuprofen + D-glucuronate + H+  (cytosol)
   Genes: 670904.4.205_56.peg

9. 3-Hydroxy Carbamazepine Glucuronide beta-glucuronidase
   3-Hydroxy Carbamazepine Glucuronide + H2O -> 3-Hydroxycarbamazepine + D-glucuronate  (cytosol)
   Genes: 670904.4.205_56.peg

10. 3-Hydroxydesloratadine Glucuronide beta-glucuronidase
   3-Hydroxydesloratadine Glucuronide + H2O -> 3-Hydroxydesloratadine + D-glucuronate  (cytosol)
   Genes: 670904.4.205_56.peg

11. 3-Hydroxy N-Desethylamiodarone Glucuronide (3-Hydroxy_MDEA_Glc) (M15) beta-glucuronidase
   3-Hydroxy N-Desethylamiodarone Glucuronide (3-Hydroxy_MDEA_Glc) (M15) + H2O -> 3-Hydroxy N-Desethylamiodarone (3-Hydroxy_MDEA) (M8) + D-glucuronate  (cytosol)
   Genes: 670904.4.205_56.peg

12. 3-Hydroxymorphinan O-Glucuronide beta-glucuronidase
   3-Hydroxymorphinan O-Glucuronide + H2O -> 3-Hydroxymorphinan + D-glucuronate  (cytosol)
   Genes: 670904.4.205_56.peg

13. 4-Dehydroxytempol 1-O-Glucuronide beta-glucuronidase
   4-Dehydroxytempol 1-O-Glucuronide + H2O -> 4-Dehydroxytempol + D-glucuronate + H+  (cytosol)
   Genes: 670904.4.205_56.peg

14. 4-OH-midazolam-glucuronide beta-glucuronidase
   4-OH-midazolam-glucuronide + H2O -> 4-OH-midazolam + D-glucuronate  (cytosol)
   Genes: 670904.4.205_56.peg

15. 4-Hydroxydiclofenac Glucuronide beta-glucuronidase
   4-Hydroxydiclofenac Glucuronide + H2O -> 4-Hydroxydiclofenac + D-glucuronate + H+  (cytosol)
   Genes: 670904.4.205_56.peg

16. 4-Hydroxybenzyl Ketoprofen Glucuronide beta-glucuronidase
   4-Hydroxybenzyl Ketoprofen Glucuronide + H2O -> 4-Hydroxybenzyl Ketoprofen + D-glucuronate + H+  (cytosol)
   Genes: 670904.4.205_56.peg

17. 4-Hydroxy Levamisole Glucuronide beta-glucuronidase
   4-Hydroxy Levamisole Glucuronide + H2O -> 4-Hydroxy Levamisole (M1) + D-glucuronate  (cytosol)
   Genes: 670904.4.205_56.peg

18. 4-Hydroxymethamphetamine Glucuronide beta-glucuronidase
   4-Hydroxymethamphetamine Glucuronide + H2O -> 4-Hydroxymethamphetamine + D-glucuronate + H+  (cytosol)
   Genes: 670904.4.205_56.peg

19. 4-Hydroxypropranolol Glucuronide beta-glucuronidase
   4-Hydroxypropranolol Glucuronide + H2O -> 4-Hydroxypropanolol + D-glucuronate  (cytosol)
   Genes: 670904.4.205_56.peg

20. 4-Hydroxy Triazolam Glucuronide beta-glucuronidase
   4-Hydroxy Triazolam Glucuronide + H2O -> 4-Hydroxytriazolam + D-glucuronate  (cytosol)
   Genes: 670904.4.205_56.peg

21. 4-Hydroxyvoriconazole Glucuronide beta-glucuronidase
   4-Hydroxyvoriconazole Glucuronide + H2O -> 4-Hydroxyvoriconazole + D-glucuronate + H+  (cytosol)
   Genes: 670904.4.205_56.peg

22. Dihydrouracil Dehydrogenase (NADP) (5,6-dihydro-fluorouracil)
   5,6-Dihydro-5-fluorouracil + NADP+ <-> 5-Fluorouracil + H+ + NADPH  (cytosol)
   Genes: 670904.4.4184_36.peg

23. 5-hydroxy-fluvastatin-glucuronide beta-glucuronidase
   5-hydroxy-fluvastatin-glucuronide + H2O -> 5-hydroxy-fluvastatin + D-glucuronate  (cytosol)
   Genes: 670904.4.205_56.peg

24. 5-Hydroxy-Sulfapyridine-O-Glucuronide beta-glucuronidase
   5-Hydroxy-Sulfapyridine-O-Glucuronide + H2O -> 5-Hydroxy-Sulfapyridine + D-glucuronate + H+  (cytosol)
   Genes: 670904.4.205_56.peg

25. 6-beta-OH-gliclazide-glucuronide beta-glucuronidase
   6-beta-OH-gliclazide-glucuronide + H2O -> 6-beta-OH-gliclazide + D-glucuronate  (cytosol)
   Genes: 670904.4.205_56.peg

26. 6-hydroxy-fluvastatin-glucuronide beta-glucuronidase
   6-hydroxy-fluvastatin-glucuronide + H2O -> 6-hydroxy-fluvastatin + D-glucuronate  (cytosol)
   Genes: 670904.4.205_56.peg

27. 7-beta-OH-gliclazide beta-glucuronidase
   7-beta-OH-gliclazide-glucuronide + H2O -> 7-beta-OH-gliclazide + D-glucuronate  (cytosol)
   Genes: 670904.4.205_56.peg

28. 7-hydroxy-Efavirenz Glucuronide beta-glucuronidase
   7-hydroxy-Efavirenz Glucuronide + H2O -> 7-hydroxy-Efavirenz + D-glucuronate + H+  (cytosol)
   Genes: 670904.4.205_56.peg

29. 8 14-Dihydroxyefavirenz Glucuronide beta-glucuronidase
   8,14-Dihydroxyefavirenz Glucuronide + H2O -> 8,14-Dihydroxyefavirenz + D-glucuronate + H+  (cytosol)
   Genes: 670904.4.205_56.peg

30. 8-hydroxy-Efavirenz Glucuronide beta-glucuronidase
   8-hydroxy-Efavirenz Glucuronide + H2O -> 8-hydroxy-Efavirenz + D-glucuronate + H+  (cytosol)
   Genes: 670904.4.205_56.peg

31. Acetaminophen glucuronide beta-glucuronidase
   Acetaminophen glucuronide + H2O -> acetaminophen/ paracetamol + D-glucuronate  (cytosol)
   Genes: 670904.4.205_56.peg

32. Acetaminophen Glucuronide beta-glucuronidase
   Acetaminophen Glucuronide + H2O -> acetaminophen/ paracetamol + D-glucuronate  (cytosol)
   Genes: 670904.4.205_56.peg

33. Acetyl 4-Aminobenzoylglycine Glucuronide beta-glucuronidase
   Acetyl 4-Aminobenzoylglycine Glucuronide + H2O -> Acetyl 4-Aminobenzoylglycine + D-glucuronate  (cytosol)
   Genes: 670904.4.205_56.peg

34. Glycerone Phosphate Phosphohydrolase (Fostamatinib), periplasmatic
   O2 [periplasm] + R788 (Fostamatinib) [periplasm] -> CO2 [periplasm] + H+ [cytosol] + phosphate [cytosol] + R406 [periplasm]

35. 4-Hydroxyalprazolam Glucuronide beta-glucuronidase
   4-Hydroxyalprazolam Glucuronide + H2O -> 4-Hydroxyalprazolam + D-glucuronate  (cytosol)
   Genes: 670904.4.205_56.peg

36. Alpha-Hydroxyalprazolam Glucuronide beta-glucuronidase
   Alpha-Hydroxyalprazolam Glucuronide + H2O -> Alpha-Hydroxyalprazolam + D-glucuronate  (cytosol)
   Genes: 670904.4.205_56.peg

37. Desmethylalfentanil Glucuronide (AM14 Glucuronide) beta-glucuronidase
   Desmethylalfentanil Glucuronide (AM14 Glucuronide) + H2O -> Desmethylalfentanil (AM14) + D-glucuronate + H+  (cytosol)
   Genes: 670904.4.205_56.peg

38. AM1c-glucuronide (cyclosporine) beta-glucuronidase
   AM1c-glucuronide (cyclosporine) + H2O -> AM1c (cyclosporine) + D-glucuronate  (cytosol)
   Genes: 670904.4.205_56.peg

39. N-(4-Hydroxyphenyl)Propanamide Glucuronide (AM5 Glucuronide) beta-glucuronidase
   N-(4-Hydroxyphenyl)Propanamide Glucuronide (AM5 Glucuronide) + H2O -> N-(4-Hydroxyphenyl)Propanamide (AM5) + D-glucuronate + H+  (cytosol)
   Genes: 670904.4.205_56.peg

40. Desmethylnoralfentanil Glucuronide (AM6 Glucuronide) beta-glucuronidase
   Desmethylnoralfentanil Glucuronide (AM6 Glucuronide) + H2O -> Desmethylnoralfentanil (AM6) + D-glucuronate + H+  (cytosol)
   Genes: 670904.4.205_56.peg

41. Carboxylamiodarone Glucuronide (M19) beta-glucuronidase
   Carboxylamiodarone Glucuronide (M19) + H2O -> Carboxylamiodarone (M12) + D-glucuronate + H+  (cytosol)
   Genes: 670904.4.205_56.peg

42. Amiodarone Glucuronide (M16) beta-glucuronidase
   Amiodarone Glucuronide (M16) + H2O -> Amiodarone + D-glucuronate + H+  (cytosol)
   Genes: 670904.4.205_56.peg

43. Amantadine M6 Glucuronide beta-glucuronidase
   Amantadine M6 Glucuronide + H2O -> Oxidation Product Of M3 M6 + D-glucuronate  (cytosol)
   Genes: 670904.4.205_56.peg

44. 4-Aminobenzoylglycine Glucuronide beta-glucuronidase
   4-Aminobenzoylglycine Glucuronide + H2O -> 4-Aminobenzoylglycine + D-glucuronate  (cytosol)
   Genes: 670904.4.205_56.peg

45. atorvastatin-acyl-glucuronide / G2 beta-glucuronidase
   atorvastatin-acyl-glucuronide / G2 -> atorvastatin-lactone + D-glucuronate  (cytosol)
   Genes: 670904.4.205_56.peg

46. atorvastatin-ether-glucuronide -G1 beta-glucuronidase
   atorvastatin-ether-glucuronide -G1 + 2 H2O -> atorvastatin-acid + 2 D-glucuronate  (cytosol)
   Genes: 670904.4.205_56.peg

47. atorvastatin-lactone-ether-glucuronide / G3 beta-glucuronidase
   atorvastatin-lactone-ether-glucuronide / G3 + H2O -> atorvastatin-lactone + D-glucuronate  (cytosol)
   Genes: 670904.4.205_56.peg

48. Bis-(P-Hydroxy-Phenyl)-Pyridyl-2-Methane Glucuronide beta-glucuronidase
   Bis-(P-Hydroxy-Phenyl)-Pyridyl-2-Methane Glucuronide + H2O -> (Bis-(P-Hydroxyphenyl)-Pyridyl-2-Methane + D-glucuronate + H+  (cytosol)
   Genes: 670904.4.205_56.peg

49. BILR M10 beta-glucuronidase
   BILR M10 + H2O -> BILR 355 + D-glucuronate + H+  (cytosol)
   Genes: 670904.4.205_56.peg

50. BILR M12 beta-glucuronidase
   BILR M12 + H2O -> BILR M7 + D-glucuronate + H+  (cytosol)
   Genes: 670904.4.205_56.peg

51. BILR M15 beta-glucuronidase
   BILR M15 + H2O -> BILR M14 + D-glucuronate + H+  (cytosol)
   Genes: 670904.4.205_56.peg

52. BILR M16 beta-glucuronidase
   BILR M16 + H2O -> BILR 355 + D-glucuronate + H+  (cytosol)
   Genes: 670904.4.205_56.peg

53. Bosentan Glucuronide beta-glucuronidase
   Bosentan Glucuronide + H2O -> Bosentan + D-glucuronate + H+  (cytosol)
   Genes: 670904.4.205_56.peg

54. Benzoic Acid Glucuronide beta-glucuronidase
   Benzoic Acid Glucuronide + H2O -> benzoate + D-glucuronate + H+  (cytosol)
   Genes: 670904.4.205_56.peg

55. Chloramphenicol Microbiota nitroreduction, periplasmatic
   Chloramphenicol [periplasm] + H+ [cytosol] + NADPH [cytosol] <-> H2O [cytosol] + NADP+ [cytosol] + Nitrosochloramphenicol [periplasm]

56. S-carboxy ibuprofen beta-glucuronidase
   S-carboxy ibuprofen glucuronide + H2O -> S-carboxy ibuprofen + D-glucuronate + H+  (cytosol)
   Genes: 670904.4.205_56.peg

57. Carbamazepine Glucuronide beta-glucuronidase
   Carbamazepine Glucuronide + H2O -> Carbamazepine + D-glucuronate  (cytosol)
   Genes: 670904.4.205_56.peg

58. Cytochrome Cbb3 oxidase (Ubiquinol), periplasmatic
   4 H+ [cytosol] + 0.5 O2 [cytosol] + Ubiquinol-8 [cytosol] -> H2O [cytosol] + 4 H+ [periplasm] + Ubiquinone-8 [cytosol]

59. CD6168 Glucuronide beta-glucuronidase
   CD6168 Glucuronide + H2O -> CD6168 + D-glucuronate + 2 H+  (cytosol)
   Genes: 670904.4.205_56.peg

60. Chloramphenicol 3-Glucuronide beta-glucuronidase
   Chloramphenicol 3-Glucuronide + H2O -> Chloramphenicol + D-glucuronate  (cytosol)
   Genes: 670904.4.205_56.peg

61. Carboxycelecoxib Glucuronide beta-glucuronidase
   Carboxycelecoxib Glucuronide + H2O -> Carboxycelecoxib + D-glucuronate + H+  (cytosol)
   Genes: 670904.4.205_56.peg

62. Celecoxib Glucuronide beta-glucuronidase
   Celecoxib Glucuronide + H2O -> Celecoxib + D-glucuronate  (cytosol)
   Genes: 670904.4.205_56.peg

63. Clopidogrel Acyl-Beta-D-Glucuronide beta-glucuronidase
   Clopidogrel Acyl-Beta-D-Glucuronide + H2O -> Clopidogrel Carboxylic Acid + D-glucuronate  (cytosol)
   Genes: 670904.4.205_56.peg

64. cerivastatin-M1-glucuronide beta-glucuronidase
   cerivastatin-M1-glucuronide + H2O -> cerivastatin-M1 + D-glucuronate  (cytosol)
   Genes: 670904.4.205_56.peg

65. cerivastatin-M23-glucuronide beta-glucuronidase
   cerivastatin-M23-glucuronide + H2O -> cerivastatin-M23 + D-glucuronate  (cytosol)
   Genes: 670904.4.205_56.peg

66. Clonazepam Microbiota nitroreduction, periplasmatic
   Clonazepam [periplasm] + 3 H+ [cytosol] + 3 NADPH [cytosol] <-> 7-Aminoclonazepam [periplasm] + 2 H2O [cytosol] + 3 NADP+ [cytosol]

67. Deaminated Amiodarone Glucuronide (M14) beta-glucuronidase
   Deaminated Amiodarone Glucuronide (M14) + H2O -> Deaminated Amiodarone (M5) + D-glucuronate  (cytosol)
   Genes: 670904.4.205_56.peg

68. Diclofenac Acyl Glucuronide beta-glucuronidase
   Diclofenac Acyl Glucuronide + H2O -> Diclofenac + D-glucuronate + H+  (cytosol)
   Genes: 670904.4.205_56.peg

69. Di-N-Desethylamiodarone Glucuronide Conjugate (DDEA_Glc) beta-glucuronidase
   Di-N-Desethylamiodarone Glucuronide Conjugate (DDEA_Glc) + H2O -> Di-N-Desethylamiodarone (DDEA) + D-glucuronate  (cytosol)
   Genes: 670904.4.205_56.peg

70. Desmethylastemozole Glucuronide beta-glucuronidase
   Desmethylastemozole Glucuronide + H2O -> Desmethylastemizole + D-glucuronate  (cytosol)
   Genes: 670904.4.205_56.peg

71. Digoxin 16-Glucuronide beta-glucuronidase
   Digoxin 16-Glucuronide + H2O -> Digoxin + D-glucuronate + H+  (cytosol)
   Genes: 670904.4.205_56.peg

72. Deleobuvir Glucuronide beta-glucuronidase
   Deleobuvir Glucuronide + H2O -> Deleobuvir + D-glucuronate + 2 H+  (cytosol)
   Genes: 670904.4.205_56.peg

73. Donepezil Metabolite M11 beta-glucuronidase
   Donepezil Metabolite M11 + H2O -> 6-O-Desmethyldonepezil + D-glucuronate  (cytosol)
   Genes: 670904.4.205_56.peg

74. Donepezil Metabolite M12 beta-glucuronidase
   Donepezil Metabolite M12 + H2O -> 5-O-Desmethyl Donepezil + D-glucuronate  (cytosol)
   Genes: 670904.4.205_56.peg

75. Donepezil Metabolite M13 beta-glucuronidase
   Donepezil Metabolite M13 + H2O -> Donepezil Metabolite M9 + D-glucuronate  (cytosol)
   Genes: 670904.4.205_56.peg

76. Donepezil Metabolite M14 beta-glucuronidase
   Donepezil Metabolite M14 + H2O -> Donepezil Metabolite M9 + D-glucuronate  (cytosol)
   Genes: 670904.4.205_56.peg

77. Etravarine Dihydroxylated Glucuronide beta-glucuronidase
   Etravarine Dihydroxylated Glucuronide + H2O -> Etravarine Dihydroxylated (M4, M5, M6) + D-glucuronate + H+  (cytosol)
   Genes: 670904.4.205_56.peg

78. Dihydroxyvoriconazole Glucuronide beta-glucuronidase
   Dihydroxyvoriconazole Glucuronide + H2O -> Dihydroxyvoriconazole + D-glucuronate + H+  (cytosol)
   Genes: 670904.4.205_56.peg

79. Dextrorphan O-Glucuronide beta-glucuronidase
   Dextrorphan O-Glucuronide + H2O -> Dextrorphan + D-glucuronate + H+  (cytosol)
   Genes: 670904.4.205_56.peg

80. Efavirenz Glucuronide beta-glucuronidase
   Efavirenz Glucuronide + H2O -> Efavirenz + D-glucuronate + H+  (cytosol)
   Genes: 670904.4.205_56.peg

81. Eltrombopag Glucuronide (M2) beta-glucuronidase
   Eltrombopag Glucuronide (M2) + H2O -> Eltrombopag + D-glucuronate + H+  (cytosol)
   Genes: 670904.4.205_56.peg

82. Eltrombopag M4 (Glucuronide Conjugate) beta-glucuronidase
   Eltrombopag M4 (Glucuronide Conjugate) + H2O -> D-glucuronate + H+ + Sb_Y (Intermediate Of M4)  (cytosol)
   Genes: 670904.4.205_56.peg

83. Estradiol-17-glucuronide beta-glucuronidase
   17beta-estradiol 3-glucosiduronic acid + H2O -> Estradiol c + D-glucuronate + H+  (cytosol)
   Genes: 670904.4.205_56.peg

84. Estriol-16-glucuronide beta-glucuronidase
   16-Glucuronide-estriol + H2O -> Estriol c + D-glucuronate + H+  (cytosol)
   Genes: 670904.4.205_56.peg

85. Estrone-3-glucuronide beta-glucuronidase
   estrone 3-glucosiduronic acid + H2O -> Estrone cytosol + D-glucuronate + H+  (cytosol)
   Genes: 670904.4.205_56.peg

86. Ezetimibe Glucuronide beta-glucuronidase
   Ezetimibe Glucuronide + H2O -> Ezetimibe + D-glucuronate  (cytosol)
   Genes: 670904.4.205_56.peg

87. Cytosine Deaminase (5-Fluorocytosine)
   5-Fluorocytosine + H2O + H+ -> 5-Fluorouracil + Ammonium  (cytosol)
   Genes: 670904.4.2821.peg

88. Cytosine Deaminase (5-Fluorocytosine), periplasmatic
   5-Fluorocytosine + H2O + H+ -> 5-Fluorouracil + Ammonium  (periplasm)

89. fluvstatin-glucuronide beta-glucuronidase
   fluvstatin-glucuronide + H2O -> fluvastatin + D-glucuronate  (cytosol)
   Genes: 670904.4.205_56.peg

90. des-isopropyl-dihydro-fluvastatin-tetranor-glucuronide beta-glucuronidase
   des-isopropyl-dihydro-fluvastatin-tetranor-glucuronide + H2O -> des-isopropyl-dihydro-fluvastatin-tetranor + D-glucuronate  (cytosol)
   Genes: 670904.4.205_56.peg

91. Galantamine Glucuronide beta-glucuronidase
   Galantamine Glucuronide + H2O -> D-glucuronate + Galantamine  (cytosol)
   Genes: 670904.4.205_56.peg

92. Gemfibrozil 1-O-Beta-Glucuronide beta-glucuronidase
   Gemfibrozil 1-O-Beta-Glucuronide + H2O -> D-glucuronate + Gemfibrozil + H+  (cytosol)
   Genes: 670904.4.205_56.peg

93. M3 Glucuronide beta-glucuronidase
   M3 Glucuronide + H2O -> D-glucuronate + Gemfibrozil M3 (Benzoic Acid Metabolite) + H+  (cytosol)
   Genes: 670904.4.205_56.peg

94. M2 Glucuronide beta-glucuronidase
   M2 Glucuronide + H2O -> D-glucuronate + Gemfibrozil M2 (Benzyl Alcohol Metabolite) + H+  (cytosol)
   Genes: 670904.4.205_56.peg

95. M1 Glucuronide beta-glucuronidase
   M1 Glucuronide + H2O -> D-glucuronate + Gemfibrozil M1 (4-Ring Hydroxylated Metabolite) + H+  (cytosol)
   Genes: 670904.4.205_56.peg

96. glucuronide-thiomethyl-acetaminophen conjugate beta-glucuronidase
   glucuronide-thiomethyl-acetaminophen conjugate + H2O -> D-glucuronate + thiomethyl-conjugate-acetaminophen  (cytosol)
   Genes: 670904.4.205_56.peg

97. H+/K+ Gastric/Non-Gastric P-ATPase And ABC ATPase, periplasmatic, EC 3.6.3.10, 3.6.3.12
   ATP [cytosol] + H2O [cytosol] + potassium [periplasm] -> ADP [cytosol] + H+ [periplasm] + potassium [cytosol] + phosphate [cytosol]

98. Hesperetin 3 7-Diglucuronide beta-glucuronidase
   H2O + Hesperetin 3,7-Diglucuronide -> D-glucuronate + Hesperetin 7-O-Glucuronide (Aglycone Of Hesperidin)  (cytosol)
   Genes: 670904.4.205_56.peg

99. Hesperetin 7-O-Glucuronide (Aglycone Of Hesperidin) beta-glucuronidase
   H2O + Hesperetin 7-O-Glucuronide (Aglycone Of Hesperidin) -> D-glucuronate + Hesperetin  (cytosol)
   Genes: 670904.4.205_56.peg

100. Hesperetin 3 7-Diglucuronide beta-glucuronidase
   H2O + Hesperetin 3,7-Diglucuronide -> D-glucuronate + Hesperetin 3-O-Glucuronide (Aglycone Of Hesperidin)  (cytosol)
   Genes: 670904.4.205_56.peg

101. Hesperetin 3-O-Glucuronide (Aglycone Of Hesperidin) beta-glucuronidase
   H2O + Hesperetin 3-O-Glucuronide (Aglycone Of Hesperidin) -> D-glucuronate + Hesperetin  (cytosol)
   Genes: 670904.4.205_56.peg

102. Hesperetin 3-O-Glucuronide 7-Sulfate beta-glucuronidase
   H2O + Hesperetin 3-O-Glucuronide 7-Sulfate -> D-glucuronate + H+ + Hesperetin 7-O-Sulfate  (cytosol)
   Genes: 670904.4.205_56.peg

103. Hesperetin 7-O-Glucuronide 3-Sulfate beta-glucuronidase
   H2O + Hesperetin 7-O-Glucuronide 3-Sulfate -> D-glucuronate + H+ + Hesperetin 3-O-Sulfate  (cytosol)
   Genes: 670904.4.205_56.peg

104. ibuprofen acyl glucuronide beta-glucuronidase
   H2O + ibuprofen acyl glucuronide -> D-glucuronate + H+ + ibuprofen-S  (cytosol)
   Genes: 670904.4.205_56.peg

105. Indomethacin Glucuronide beta-glucuronidase
   H2O + Indomethacin Glucuronide -> D-glucuronate + H+ + Indomethacin  (cytosol)
   Genes: 670904.4.205_56.peg

106. Indanyl Glucuronide M1 beta-glucuronidase
   H2O + Indanyl Glucuronide M1 -> D-glucuronate + H+ + Indinavir  (cytosol)
   Genes: 670904.4.205_56.peg

107. Isosorbide 5-Mononitrate 2-Beta-D-Glucuronide beta-glucuronidase
   H2O + Isosorbide 5-Mononitrate 2-Beta-D-Glucuronide -> D-glucuronate + Isosorbide 5-Mononitrate  (cytosol)
   Genes: 670904.4.205_56.peg

108. Ketoprofen Glucuronide beta-glucuronidase
   H2O + Ketoprofen Glucuronide -> D-glucuronate + H+ + Ketoprofen (2-(3-Benzoylphenyl)Propionic Acid)  (cytosol)
   Genes: 670904.4.205_56.peg

109. Losartan-N1-glucuronide beta-glucuronidase
   H2O + Losartan-N1-glucuronide -> D-glucuronate + H+ + Losartan  (cytosol)
   Genes: 670904.4.205_56.peg

110. Losartan-M4 (glucuronide derivative) beta-glucuronidase
   H2O + Losartan-M4 (glucuronide derivative) -> D-glucuronate + H+ + Losartan-E3174/ losartan-M6  (cytosol)
   Genes: 670904.4.205_56.peg

111. Losartan-N2-glucuronide / Losartan-M7 beta-glucuronidase
   H2O + Losartan-N2-glucuronide / Losartan-M7 -> D-glucuronate + H+ + Losartan  (cytosol)
   Genes: 670904.4.205_56.peg

112. Midazolam-glucuronide beta-glucuronidase
   H2O + Midazolam-Glucuronide -> D-glucuronate + H+ + Midazolam  (cytosol)
   Genes: 670904.4.205_56.peg

113. Midazolam Glucuronide beta-glucuronidase
   H2O + Midazolam Glucuronide -> D-glucuronate + Midazolam  (cytosol)
   Genes: 670904.4.205_56.peg

114. Misonidazole Glucuronide beta-glucuronidase
   H2O + Misonidazole Glucuronide -> D-glucuronate + Misonidazole  (cytosol)
   Genes: 670904.4.205_56.peg

115. Morphine 3-Glucuronide beta-glucuronidase
   H2O + Morphine 3-Glucuronide -> D-glucuronate + H+ + Morphine  (cytosol)
   Genes: 670904.4.205_56.peg

116. Morphine 6-Glucuronide beta-glucuronidase
   H2O + Morphine 6-Glucuronide -> D-glucuronate + H+ + Morphine  (cytosol)
   Genes: 670904.4.205_56.peg

117. Metronidazole Beta-D-Glucuronide beta-glucuronidase
   H2O + Metronidazole Beta-D-Glucuronide -> D-glucuronate + Metronidazole  (cytosol)
   Genes: 670904.4.205_56.peg

118. Nisoldipine (M5) Glucuronide beta-glucuronidase
   H2O + Nisoldipine (M5) Glucuronide -> D-glucuronate + H+ + Nisoldipine (M5)  (cytosol)
   Genes: 670904.4.205_56.peg

119. Norverapamil Glucuronide beta-glucuronidase
   H2O + H+ + Norverapamil Glucuronide -> D-glucuronate + Norverapamil  (cytosol)
   Genes: 670904.4.205_56.peg

120. beta-glucuronidase reaction product export Norverapamil, periplasmatic
   Norverapamil [cytosol] -> Norverapamil [periplasm]

121. Nitrazepam Microbiota nitroreduction, periplasmatic
   3 H+ [periplasm] + 3 NADPH [cytosol] + Nitrazepam, Benzalin, Neozepam [periplasm] <-> 7-Amino Nitrozepam [periplasm] + 2 H2O [periplasm] + 3 NADP+ [cytosol]

122. N-Hydroxylated Phenacetin Glucuronide beta-glucuronidase
   N-Hydroxylated Phenacetin Glucuronide + H2O -> N-Hydroxylated Phenacetin + D-glucuronate  (cytosol)
   Genes: 670904.4.205_56.peg

123. O-Desmethylepigalantamine Glucuronide beta-glucuronidase
   H2O + O-Desmethylepigalantamine Glucuronide -> D-glucuronate + O-Desmethylepigalantamine  (cytosol)
   Genes: 670904.4.205_56.peg

124. O-Desmethylgalantamine Glucuronide beta-glucuronidase
   H2O + O-Desmethylgalantamine Glucuronide -> D-glucuronate + O-Desmethylgalantamine  (cytosol)
   Genes: 670904.4.205_56.peg

125. Etravarine Monohydroxylated Glucuronide (M7) beta-glucuronidase
   H2O + Etravarine Monohydroxylated Glucuronide (M7) -> D-glucuronate + H+ + Etravarine Monohydroxylated (M1, M2, M3)  (cytosol)
   Genes: 670904.4.205_56.peg

126. Phenobarbital O-Glucuronide beta-glucuronidase
   H2O + Phenobarbital O-Glucuronide -> D-glucuronate + P-Hydroxyphenobarbital  (cytosol)
   Genes: 670904.4.205_56.peg

127. 3-(3-Hydroxyphenyl)Propionate Glucuronide beta-glucuronidase
   H2O + 3-(3-Hydroxyphenyl)Propionate Glucuronide -> D-glucuronate + p-hydroxyphenylpropionic acid  (cytosol)
   Genes: 670904.4.205_56.peg

128. Phenacetin Glucuronide beta-glucuronidase
   H2O + Phenacetin Glucuronide -> N-Hydroxylated Phenacetin + D-glucuronate  (cytosol)
   Genes: 670904.4.205_56.peg

129. Probenecid Acyl Beta-D-Glucuronide beta-glucuronidase
   H2O + Probenecid Acyl Beta-D-Glucuronide -> D-glucuronate + H+ + Probenecid  (cytosol)
   Genes: 670904.4.205_56.peg

130. Prontosil Glucuronide beta-glucuronidase
   H2O + Prontosil Glucuronide -> D-glucuronate + Prontosil  (cytosol)
   Genes: 670904.4.205_56.peg

131. Propranolol Glucuronide beta-glucuronidase
   H2O + Propranolol Glucuronide -> D-glucuronate + Propranolol  (cytosol)
   Genes: 670904.4.205_56.peg

132. Paroxetine Mii Glucuronide beta-glucuronidase
   H2O + Paroxetine Mii Glucuronide -> D-glucuronate + H+ + Paroxetine Mii  (cytosol)
   Genes: 670904.4.205_56.peg

133. Paroxetine Mi Glucuronide beta-glucuronidase
   H2O + Paroxetine Mi Glucuronide -> D-glucuronate + H+ + Paroxetine Mi  (cytosol)
   Genes: 670904.4.205_56.peg

134. pitavastatin-glucuronide beta-glucuronidase
   2 H2O + pitavastatin-glucuronide -> 2 D-glucuronate + 2 H+ + pitavastatin  (cytosol)
   Genes: 670904.4.205_56.peg

135. pravastatin glucuronide beta-glucuronidase
   H2O + pravastatin glucuronide -> D-glucuronate + pravastatin  (cytosol)
   Genes: 670904.4.205_56.peg

136. Lactam N-Glucuronide Of R406 beta-glucuronidase
   H2O + Lactam N-Glucuronide Of R406 -> D-glucuronate + H+ + R406  (cytosol)
   Genes: 670904.4.205_56.peg

137. Glucuronide R529 beta-glucuronidase
   H2O + Glucuronide R529 -> D-glucuronate + H+ + R529  (cytosol)
   Genes: 670904.4.205_56.peg

138. Regorafenib-glucuronide beta-glucuronidase
   H2O + regorafenib-N-ß-glucuronide -> D-glucuronate + H+ + Regorafenib  (cytosol)
   Genes: 670904.4.205_56.peg

139. Repaglinide Acyl-Beta-D-Glucuronide beta-glucuronidase
   H2O + Repaglinide Acyl-Beta-D-Glucuronide -> D-glucuronate + H+ + Repaglinide  (cytosol)
   Genes: 670904.4.205_56.peg

140. SKF 104557 Carbamyl Glucuronide beta-glucuronidase
   H2O + SKF 104557 Carbamyl Glucuronide -> CO2 + D-glucuronate + H+ + SKF 104557 (N-Despropyl Ropinirole)  (cytosol)
   Genes: 670904.4.205_56.peg

141. SKF 96990 Glucuronide beta-glucuronidase
   H2O + SKF 96990 Glucuronide -> D-glucuronate + SKF 96990  (cytosol)
   Genes: 670904.4.205_56.peg

142. SKF 89124 Glucuronide beta-glucuronidase
   H2O + SKF 89124 Glucuronide -> D-glucuronate + Hydroxy Ropinirole  (cytosol)
   Genes: 670904.4.205_56.peg

143. rosuvastatin-glucuronide beta-glucuronidase
   2 H2O + rosuvastatin-glucuronide -> 2 D-glucuronate + 2 H+ + rosuvastatin  (cytosol)
   Genes: 670904.4.205_56.peg

144. R-6-Hydroxywarfarin Glucuronate beta-glucuronidase
   R-6-Hydroxywarfarin Glucuronate + H2O -> R-6-Hydroxywarfarin + D-glucuronate + 2 H+  (cytosol)
   Genes: 670904.4.205_56.peg

145. R-7-Hydroxy Warfarin Glucuronate beta-glucuronidase
   R-7-Hydroxy Warfarin Glucuronate + H2O -> R-7-Hydroxywarfarin + D-glucuronate + 2 H+  (cytosol)
   Genes: 670904.4.205_56.peg

146. R-8-Hydroxywarfarin Glucuronate beta-glucuronidase
   R-8-Hydroxywarfarin Glucuronate + H2O -> R-8-Hydroxywarfarin + D-glucuronate + 2 H+  (cytosol)
   Genes: 670904.4.205_56.peg

147. SCH 488128 beta-glucuronidase
   H2O + SCH 488128 -> Ezetimibe + D-glucuronate  (cytosol)
   Genes: 670904.4.205_56.peg

148. SCH 57871 Glucuronide beta-glucuronidase
   H2O + SCH 57871 Glucuronide -> D-glucuronate + SCH 57871  (cytosol)
   Genes: 670904.4.205_56.peg

149. Selenate reductase (2-demethylmenaquinone), periplasmatic
   2-Demethylmenaquinol 8 [cytosol] + selenate [periplasm] -> 2-Demethylmenaquinone 8 [cytosol] + H2O [periplasm] + selenite [periplasm]

150. Selenate reductase (Menaquinol), periplasmatic
   Menaquinol 8 [cytosol] + selenate [periplasm] -> H2O [periplasm] + Menaquinone 8 [cytosol] + selenite [periplasm]

151. Nw 1689 Acyl Glucuronide beta-glucuronidase
   H2O + Nw 1689 Acyl Glucuronide -> D-glucuronate + H+ + Nw 1689 (N-Dealkylated Safinamide)  (cytosol)
   Genes: 670904.4.205_56.peg

152. Sulfathiazole Glucuronide beta-glucuronidase
   H2O + Sulfathiazole Glucuronide -> D-glucuronate + Sulfathiazole  (cytosol)
   Genes: 670904.4.205_56.peg

153. simvastatin-acyl-glucuronide beta-glucuronidase
   H2O + simvastatin-acyl-glucuronide -> D-glucuronate + H+ + simvastatin dihydroxy acid form  (cytosol)
   Genes: 670904.4.205_56.peg

154. 2-Sulfamoylacetylphenol Glucuronide beta-glucuronidase
   H2O + 2-Sulfamoylacetylphenol Glucuronide -> D-glucuronate + H+ + 2-Sulfamoylacetylphenol  (cytosol)
   Genes: 670904.4.205_56.peg

155. SN38 glucuronide beta-glucuronidase
   H2O + SN38 glucuronide -> D-glucuronate + H+ + SN-38  (cytosol)
   Genes: 670904.4.205_56.peg

156. Sulfinpyrazone Glucuronide beta-glucuronidase
   H2O + Sulfinpyrazone Glucuronide -> D-glucuronate + Sulfinpyrazone  (cytosol)
   Genes: 670904.4.205_56.peg

157. Sulfinpyrazone Sulfone Glucuronide beta-glucuronidase
   H2O + Sulfinpyrazone Sulfone Glucuronide -> D-glucuronate + Sulfinpyrazone Sulfone  (cytosol)
   Genes: 670904.4.205_56.peg

158. Sitagliptin M3 (Ether Glucuronide Conjugate Of A Hydroxylated Derivative) beta-glucuronidase
   H2O + Sitagliptin M3 (Ether Glucuronide Conjugate Of A Hydroxylated Derivative) -> D-glucuronate + Sitagliptin  (cytosol)
   Genes: 670904.4.205_56.peg

159. Sitagliptin M4 (N-Carbomyl Glucuronide Conjugate) beta-glucuronidase
   H2O + H+ + Sitagliptin M4 (N-Carbomyl Glucuronide Conjugate) -> CO2 + D-glucuronate + Sitagliptin  (cytosol)
   Genes: 670904.4.205_56.peg

160. S-4-Hydroxywarfarin Glucuronate beta-glucuronidase
   S-4-Hydroxywarfarin Glucuronate + H2O -> S-4-Hydroxywarfarin + D-glucuronate + 2 H+  (cytosol)
   Genes: 670904.4.205_56.peg

161. S-6-Hydroxywarfarin Glucuronate beta-glucuronidase
   S-6-Hydroxywarfarin Glucuronate + H2O -> S-6-Hydroxywarfarin + D-glucuronate + 2 H+  (cytosol)
   Genes: 670904.4.205_56.peg

162. N-(2-Methyl-3-Chlorophenyl)-Anthranilic Acid beta-glucuronidase
   H2O + N-(2-Methyl-3-Chlorophenyl)-Anthranilic Acid -> D-glucuronate + H+ + Tolfenamic Acid  (cytosol)
   Genes: 670904.4.205_56.peg

163. Troglitazone Glucuronide beta-glucuronidase
   H2O + Troglitazone Glucuronide -> D-glucuronate + Troglitazone  (cytosol)
   Genes: 670904.4.205_56.peg

164. NAD(P) transhydrogenase, periplasmatic, EC 1.6.1.1
   2 H+ [periplasm] + NADH [cytosol] + NADP+ [cytosol] -> 2 H+ [cytosol] + NAD+ [cytosol] + NADPH [cytosol]

165. N-(2-Hydroxymethyl-3-Chlorophenyl)-Anthranilic Acid beta-glucuronidase
   H2O + N-(2-Hydroxymethyl-3-Chlorophenyl)-Anthranilic Acid -> D-glucuronate + H+ + Tolfenamic Acid 2  (cytosol)
   Genes: 670904.4.205_56.peg

166. N-(2-Hydroxymethyl-3-Chloro-4-Hydroxyphenyl)-Anthranilic Acid beta-glucuronidase
   H2O + N-(2-Hydroxymethyl-3-Chloro-4-Hydroxyphenyl)-Anthranilic Acid -> D-glucuronate + H+ + Tolfenamic Acid 2A  (cytosol)
   Genes: 670904.4.205_56.peg

167. N-(2-Formyl-3-Chlorophenyl) Anthranilic Acid beta-glucuronidase
   H2O + N-(2-Formyl-3-Chlorophenyl) Anthranilic Acid -> D-glucuronate + H+ + Tolfenamic Acid 3  (cytosol)
   Genes: 670904.4.205_56.peg

168. Tolfenamic Acid M4A beta-glucuronidase
   H2O + Tolfenamic Acid M4A -> D-glucuronate + H+ + Tolfenamic Acid 1A  (cytosol)
   Genes: 670904.4.205_56.peg

169. N-(2-Methyl-3- Chloro-4-Hydroxyphenyl)-Anthranilic Acid beta-glucuronidase
   H2O + N-(2-Methyl-3- Chloro-4-Hydroxyphenyl)-Anthranilic Acid -> D-glucuronate + H+ + Tolfenamic Acid 1A  (cytosol)
   Genes: 670904.4.205_56.peg

170. Tolfenamic Acid M5A beta-glucuronidase
   H2O + Tolfenamic Acid M5A -> D-glucuronate + Tolfenamic Acid 1B  (cytosol)
   Genes: 670904.4.205_56.peg

171. Tolfenamic Acid M5B beta-glucuronidase
   H2O + Tolfenamic Acid M5B -> D-glucuronate + N-(2-Methyl-3-Chloro-5-Hydroxyphenyl)-Anthranilic Acid  (cytosol)
   Genes: 670904.4.205_56.peg

172. N-(2-Methyl-3-Chloro-5-Hydroxyphenyl)-Anthranilic Acid beta-glucuronidase
   H2O + N-(2-Methyl-3-Chloro-5-Hydroxyphenyl)-Anthranilic Acid -> D-glucuronate + H+ + Tolfenamic Acid 1B  (cytosol)
   Genes: 670904.4.205_56.peg

173. N-(2-Carboxy-3-Chlorophenyl)-Anthranilic Acid beta-glucuronidase
   H2O + N-(2-Carboxy-3-Chlorophenyl)-Anthranilic Acid -> D-glucuronate + H+ + Tolfenamic Acid 4  (cytosol)
   Genes: 670904.4.205_56.peg

174. N-(2-Methyl-3-Chloro-4-Metoxyphenyl)-Anthranilic Acid beta-glucuronidase
   H2O + N-(2-Methyl-3-Chloro-4-Metoxyphenyl)-Anthranilic Acid -> D-glucuronate + H+ + Tolfenamic Acid 1X  (cytosol)
   Genes: 670904.4.205_56.peg

175. Telmisartan Glucuronide beta-glucuronidase
   H2O + Telmisartan Glucuronide -> D-glucuronate + H+ + Telmisartan  (cytosol)
   Genes: 670904.4.205_56.peg

176. Tolcapone N-Acetyl Amino Glucuronide beta-glucuronidase
   H2O + Tolcapone N-Acetyl Amino Glucuronide -> D-glucuronate + Tolcapone N-Acetyl Amino Metabolite  (cytosol)
   Genes: 670904.4.205_56.peg

177. Tolcapone Amine Glucuronide beta-glucuronidase
   H2O + Tolcapone Amine Glucuronide -> D-glucuronate + Tolcapone Amine Derivative  (cytosol)
   Genes: 670904.4.205_56.peg

178. Tolcapone 3-Beta-D-Glucuronide beta-glucuronidase
   H2O + Tolcapone 3-Beta-D-Glucuronide -> D-glucuronate + Tolcapone  (cytosol)
   Genes: 670904.4.205_56.peg

179. Tempol 1-O-Glucuronide And 4-O-Glucoside beta-glucuronidase
   H2O + Tempol 1-O-Glucuronide And 4-O-Glucoside -> D-glucuronate + H+ + Tempol 4-O-Glucoside  (cytosol)
   Genes: 670904.4.205_56.peg

180. Tempol 4-O-Glucuronide beta-glucuronidase
   H2O + Tempol 4-O-Glucuronide -> D-glucuronate + H+ + Tempol Hydroxylamine  (cytosol)
   Genes: 670904.4.205_56.peg

181. thiomethyl-sulphoxide-acetaminophen-glucuronide beta-glucuronidase
   H2O + thiomethyl-sulphoxide-acetaminophen-glucuronide -> D-glucuronate + thiomethyl-sulphoxide-conjugate-acetaminophen  (cytosol)
   Genes: 670904.4.205_56.peg

182. Eltrombopag M3 (Glucuronide Conjugate) beta-glucuronidase
   2 S-Adenosyl-L-homocysteine + Eltrombopag M3 (Glucuronide Conjugate) + 4 H+ + 2 NADH -> 2 S-Adenosyl-L-methionine + D-glucuronate + 2 NAD+ + Sb-611855 (Intermediate Of M3)  (cytosol)
   Genes: 670904.4.205_56.peg

183. glucuronide-conjugate of 3-methoxy-acetaminophen beta-glucuronidase
   S-Adenosyl-L-methionine + glucuronide-conjugate of 3-methoxy-acetaminophen + H2O -> 3-methoxy-acetaminophen + S-Adenosyl-L-homocysteine + D-glucuronate + H+  (cytosol)
   Genes: 670904.4.205_56.peg

Subsystem: Drug metabolism